A KEGG organism pathway
Organism: Aeromonas sanarellii (Prokaryotes > Bacteria > other Gammaproteobacteria > Aeromonas) (part 5 of 8)
The steps and any description are KEGG's general ones. This genome's genes are matched to them by orthology.

Reaction sequence 71 (genes listed for only part of it)
4) (S)-Dihydroorotate <=> Orotate. (S)-Dihydroorotate + Quinone <=> Orotate + Hydroquinone (R01868, EC 1.3.5.2). Catalysed by dihydroorotate dehydrogenase: pyrD (KXJ75_12220).
5) Orotate + 5-Phospho-alpha-D-ribose 1-diphosphate <=> Orotidine 5'-phosphate. Orotidine 5'-phosphate + Diphosphate <=> Orotate + 5-Phospho-alpha-D-ribose 1-diphosphate (R01870, EC 2.4.2.10). Catalysed by orotate phosphoribosyltransferase: pyrE (KXJ75_23625).
6) Orotidine 5'-phosphate <=> UMP. Reaction R00965. No gene is listed for this step.

Reaction sequence 72
1) L-Valine <=> 3-Methyl-2-oxobutanoic acid. Reaction R01214 (KXJ75_23525), as in step 5 of reaction sequence 6.
2) 3-Methyl-2-oxobutanoic acid <=> 2-Dehydropantoate. 5,10-Methylenetetrahydrofolate + 3-Methyl-2-oxobutanoic acid + H2O <=> Tetrahydrofolate + 2-Dehydropantoate (R01226, EC 2.1.2.11). Catalysed by 3-methyl-2-oxobutanoate hydroxymethyltransferase: panB (KXJ75_03975).
3) 2-Dehydropantoate <=> (R)-Pantoate. (R)-Pantoate + NADP+ <=> 2-Dehydropantoate + NADPH + H+ (R02472, EC 1.1.1.169). Catalysed by 2-dehydropantoate 2-reductase: KXJ75_18045.
4) New starting compound: L-Aspartate <=> beta-Alanine. L-Aspartate <=> beta-Alanine + CO2 (R00489, EC 4.1.1.15). Catalysed by glutamate decarboxylase: KXJ75_04420.
5) (R)-Pantoate + beta-Alanine <=> Pantothenate. ATP + (R)-Pantoate + beta-Alanine <=> AMP + Diphosphate + Pantothenate (R02473, EC 6.3.2.1). Catalysed by pantoate--beta-alanine ligase: panC (KXJ75_03970).

Reaction sequence 73 (genes listed for only part of it)
1) L-Tyrosine <=> 3-(4-Hydroxyphenyl)pyruvate. L-Tyrosine + 2-Oxoglutarate <=> 3-(4-Hydroxyphenyl)pyruvate + L-Glutamate (R00734, EC 2.6.1.1, 2.6.1.57, 2.6.1.9). Catalysed by aspartate aminotransferase: KXJ75_15235; histidinol-phosphate aminotransferase: hisC; aromatic-amino-acid transaminase: KXJ75_20290.
2) 3-(4-Hydroxyphenyl)pyruvate <=> Homogentisate. 3-(4-Hydroxyphenyl)pyruvate + Oxygen <=> Homogentisate + CO2 (R02521, EC 1.13.11.27). Catalysed by 4-hydroxyphenylpyruvate dioxygenase: hppD (KXJ75_14465).
3) Homogentisate <=> 4-Maleylacetoacetate. Reaction R02519. No gene is listed for this step.
4) 4-Maleylacetoacetate <=> 4-Fumarylacetoacetate (R03181, EC 5.2.1.2). Catalysed by maleylacetoacetate isomerase: maiA (KXJ75_14450).
5) 4-Fumarylacetoacetate <=> Acetoacetate + Fumarate. Acetoacetate + Fumarate <=> 4-Fumarylacetoacetate + H2O (R01364, EC 3.7.1.2). Catalysed by fumarylacetoacetate (FAA) hydrolase: KXJ75_14455.

Reaction sequence 74 (genes listed for only part of it)
1) L-Arginine <=> N2-Succinyl-L-arginine. Succinyl-CoA + L-Arginine <=> CoA + N2-Succinyl-L-arginine (R00832, EC 2.3.1.109). Catalysed by arginine N-succinyltransferase: astA (KXJ75_06105).
2) N2-Succinyl-L-arginine <=> N2-Succinyl-L-ornithine. N2-Succinyl-L-arginine + 2 H2O <=> N2-Succinyl-L-ornithine + CO2 + 2 Ammonia (R04189, EC 3.5.3.23). Catalysed by succinylarginine dihydrolase: astB (KXJ75_06715).
3) N2-Succinyl-L-ornithine <=> N-Succinyl-L-glutamate 5-semialdehyde. Reaction R04217. No gene is listed for this step.
4) N-Succinyl-L-glutamate 5-semialdehyde <=> N-Succinyl-L-glutamate. N-Succinyl-L-glutamate 5-semialdehyde + NAD+ + H2O <=> N-Succinyl-L-glutamate + NADH + H+ (R05049, EC 1.2.1.71). Catalysed by succinylglutamic semialdehyde dehydrogenase: astD (KXJ75_06110).
5) N-Succinyl-L-glutamate <=> L-Glutamate. N-Succinyl-L-glutamate + H2O <=> L-Glutamate + Succinate (R00411, EC 3.5.1.96). Catalysed by succinylglutamate desuccinylase: astE (KXJ75_15780).

Reaction sequence 75 (genes listed for only part of it)
1) AMP <=> IMP. Reaction R00181. No gene is listed for this step.
2) IMP <=> Inosine. IMP + H2O <=> Inosine + Orthophosphate (R01126, EC 3.1.3.5, 3.1.3.-). Catalysed by 5'-nucleotidase: KXJ75_10100; 5'-nucleotidase: KXJ75_14425; 5'/3'-nucleotidase: surE (KXJ75_03650); 5'-nucleotidase / UDP-sugar diphosphatase: ushA (KXJ75_18980); GMP/IMP 5'-nucleotidase: yrfG (KXJ75_03200).
3) From the substrate of step 1: AMP <=> Adenosine. AMP + H2O <=> Adenosine + Orthophosphate (R00183, EC 3.1.3.5). Catalysed by 5'-nucleotidase: KXJ75_10100; 5'-nucleotidase: KXJ75_14425; 5'/3'-nucleotidase: surE; 5'-nucleotidase / UDP-sugar diphosphatase: ushA.
4) Adenosine <=> Inosine. Adenosine + H2O <=> Inosine + Ammonia (R01560, EC 3.5.4.4). Catalysed by adenosine deaminase: add (KXJ75_01140); purine-nucleoside/S-methyl-5'-thioadenosine phosphorylase / adenosine deaminase: pgeF (KXJ75_22950).
5) Inosine <=> Hypoxanthine. Inosine + Orthophosphate <=> Hypoxanthine + alpha-D-Ribose 1-phosphate (R01863, EC 2.4.2.1). Catalysed by purine-nucleoside phosphorylase: xapA (KXJ75_12650); purine-nucleoside phosphorylase: deoD (KXJ75_21195); purine-nucleoside/S-methyl-5'-thioadenosine phosphorylase / adenosine deaminase: pgeF; purine/pyrimidine-nucleoside phosphorylase: KXJ75_11440.
6) Hypoxanthine <=> Xanthine. Reaction R01768 or R01769. No gene is listed for this step.
7) Xanthine <=> Urate. Reaction R02103 or R02107. No gene is listed for this step.

Reaction sequence 76 (genes listed for only part of it)
1) Ammonia <=> L-Glutamine. ATP + L-Glutamate + Ammonia <=> ADP + Orthophosphate + L-Glutamine (R00253, EC 6.3.1.2). Catalysed by glutamine synthetase: glnA (KXJ75_01165), KXJ75_23410.
2) L-Glutamine <=> Carbamoyl phosphate. Reaction R00575 (carB, carA), as in step 1 of reaction sequence 71.
3) Carbamoyl phosphate <=> L-Citrulline. Carbamoyl phosphate + L-Ornithine <=> Orthophosphate + L-Citrulline (R01398, EC 2.1.3.3). Catalysed by ornithine carbamoyltransferase: KXJ75_03330, argF (KXJ75_23055).
4) L-Citrulline <=> N-(L-Arginino)succinate. Reaction R01954 (KXJ75_03335), as in step 7 of reaction sequence 69.
5) N-(L-Arginino)succinate <=> L-Arginine. Reaction R01086. No gene is listed for this step.
6) L-Arginine <=> CO2 + Ammonia. Reaction R13308. No gene is listed for this step.

Reaction sequence 77 (genes listed for only part of it)
1) L-Glutamate <=> 4-Aminobutanoate. L-Glutamate <=> 4-Aminobutanoate + CO2 (R00261, EC 4.1.1.15). Catalysed by glutamate decarboxylase: KXJ75_04420.
2) 4-Aminobutanoate <=> Succinate semialdehyde. Reaction R01648 or R10178. No gene is listed for this step.
3) Succinate semialdehyde <=> Succinate. Succinate semialdehyde + NAD+ + H2O <=> Succinate + NADH + H+ (R00713, EC 1.2.1.16). Catalysed by succinate-semialdehyde dehydrogenase / glutarate-semialdehyde dehydrogenase: KXJ75_17000. Alternatively: Succinate semialdehyde + NADP+ + H2O <=> Succinate + NADPH + H+ (R00714, EC 1.2.1.16, 1.2.1.79). Catalysed by succinate-semialdehyde dehydrogenase / glutarate-semialdehyde dehydrogenase: KXJ75_17000.

Reaction sequence 78 (genes listed for only part of it)
1) Pyruvate <=> (R)-2-Methylmalate. Reaction R07399. No gene is listed for this step.
2) (R)-2-Methylmalate <=> 2-Methylmaleate. (R)-2-Methylmalate <=> 2-Methylmaleate + H2O (R03896, EC 4.2.1.35). Catalysed by 3-isopropylmalate/(R)-2-methylmalate dehydratase large subunit: leuC; 3-isopropylmalate/(R)-2-methylmalate dehydratase small subunit: leuD.
3) 2-Methylmaleate <=> D-erythro-3-Methylmalate. 2-Methylmaleate + H2O <=> D-erythro-3-Methylmalate (R03898, EC 4.2.1.35). Catalysed by 3-isopropylmalate/(R)-2-methylmalate dehydratase large subunit: leuC; 3-isopropylmalate/(R)-2-methylmalate dehydratase small subunit: leuD.
4) D-erythro-3-Methylmalate <=> 2-Oxobutanoate. 2-Oxobutanoate + CO2 + NADH + H+ <=> D-erythro-3-Methylmalate + NAD+ (R00994, EC 1.1.1.85). Catalysed by 3-isopropylmalate dehydrogenase: leuB.

Reaction sequence 79 (genes listed for only part of it)
1) L-Methionine <=> S-Adenosyl-L-methionine. Orthophosphate + Diphosphate + S-Adenosyl-L-methionine <=> ATP + L-Methionine + H2O (R00177, EC 2.5.1.6). Catalysed by S-adenosylmethionine synthetase: metK (KXJ75_06610).
2) S-Adenosyl-L-methionine <=> S-Adenosyl-L-homocysteine. Reaction R10404. No gene is listed for this step.
3) S-Adenosyl-L-homocysteine <=> S-Ribosyl-L-homocysteine. S-Adenosyl-L-homocysteine + H2O <=> S-Ribosyl-L-homocysteine + Adenine (R00194, EC 3.2.2.9). Catalysed by adenosylhomocysteine nucleosidase: mtnN (KXJ75_09110).
4) S-Ribosyl-L-homocysteine <=> L-Homocysteine. S-Ribosyl-L-homocysteine <=> (S)-4,5-Dihydroxypentane-2,3-dione + L-Homocysteine (R01291, EC 4.4.1.21). Catalysed by S-ribosylhomocysteine lyase: luxS (KXJ75_20605).
5) L-Homocysteine <=> L-Cystathionine. Reaction R10305. No gene is listed for this step.
6) L-Cystathionine <=> L-Cysteine. Reaction R01001. No gene is listed for this step.

Reaction sequence 80 (genes listed for only part of it)
1) GMP <=> Guanosine. GMP + H2O <=> Guanosine + Orthophosphate (R01227, EC 3.1.3.5, 3.1.3.-). Catalysed by 5'-nucleotidase: KXJ75_10100; 5'-nucleotidase: KXJ75_14425; 5'/3'-nucleotidase: surE; 5'-nucleotidase / UDP-sugar diphosphatase: ushA; GMP/IMP 5'-nucleotidase: yrfG.
2) Guanosine <=> Guanine. Guanosine + Orthophosphate <=> Guanine + alpha-D-Ribose 1-phosphate (R02147, EC 2.4.2.1). Catalysed by purine-nucleoside phosphorylase: xapA; purine-nucleoside phosphorylase: deoD; purine-nucleoside/S-methyl-5'-thioadenosine phosphorylase / adenosine deaminase: pgeF; purine/pyrimidine-nucleoside phosphorylase: KXJ75_11440.
3) Guanine <=> Xanthine. Guanine + H2O <=> Xanthine + Ammonia (R01676, EC 3.5.4.3). Catalysed by guanine deaminase: KXJ75_08665.
4) Xanthine <=> Urate. Reaction R02103 or R02107. No gene is listed for this step.

Reaction sequence 81 (genes listed for only part of it)
1) 5-(2-Hydroxyethyl)-4-methylthiazole <=> 4-Methyl-5-(2-phosphooxyethyl)thiazole. Reaction R04448. No gene is listed for this step.
2) New starting compound: 4-Amino-5-hydroxymethyl-2-methylpyrimidine <=> 4-Amino-2-methyl-5-(phosphooxymethyl)pyrimidine. ATP + 4-Amino-5-hydroxymethyl-2-methylpyrimidine <=> ADP + 4-Amino-2-methyl-5-(phosphooxymethyl)pyrimidine (R03471, EC 2.7.1.49). Catalysed by hydroxymethylpyrimidine kinase / phosphomethylpyrimidine kinase / thiamine-phosphate diphosphorylase: thiE.
3) 4-Amino-2-methyl-5-(phosphooxymethyl)pyrimidine <=> 4-Amino-5-hydroxymethyl-2-methylpyrimidine diphosphate. Reaction R04509 (thiE), as in step 7 of reaction sequence 9.
4) 4-Amino-5-hydroxymethyl-2-methylpyrimidine diphosphate + 4-Methyl-5-(2-phosphooxyethyl)thiazole <=> Thiamin monophosphate. 4-Amino-5-hydroxymethyl-2-methylpyrimidine diphosphate + 4-Methyl-5-(2-phosphooxyethyl)thiazole <=> Diphosphate + Thiamin monophosphate (R03223, EC 2.5.1.3). Catalysed by hydroxymethylpyrimidine kinase / phosphomethylpyrimidine kinase / thiamine-phosphate diphosphorylase: thiE.

Reaction sequence 82 (genes listed for only part of it)
1) 1,6-Anhydro-N-acetyl-beta-muramate <=> N-Acetylmuramic acid 6-phosphate. Reaction R12755. No gene is listed for this step.
2) N-Acetylmuramic acid 6-phosphate <=> N-Acetylmuramate. N-Acetylmuramic acid 6-phosphate + H2O <=> N-Acetylmuramate + Orthophosphate (R11785, EC 3.1.3.105). Catalysed by N-acetyl-D-muramate 6-phosphate phosphatase: KXJ75_12505.
3) N-Acetylmuramate <=> N-Acetylmuramic acid alpha-1-phosphate. N-Acetylmuramate + ATP <=> N-Acetylmuramic acid alpha-1-phosphate + ADP (R11024, EC 2.7.1.221). Catalysed by N-acetylmuramate 1-kinase: KXJ75_19255.
4) N-Acetylmuramic acid alpha-1-phosphate <=> UDP-N-acetylmuramate. N-Acetylmuramic acid alpha-1-phosphate + UTP <=> UDP-N-acetylmuramate + Diphosphate (R11025, EC 2.7.7.99). Catalysed by N-acetyl-alpha-D-muramate 1-phosphate uridylyltransferase: KXJ75_19250.

Reaction sequence 83 (genes listed for only part of it)
1) Dimethylallyl diphosphate + Isopentenyl diphosphate <=> Geranyl diphosphate. Dimethylallyl diphosphate + Isopentenyl diphosphate <=> Diphosphate + Geranyl diphosphate (R01658, EC 2.5.1.1). Catalysed by farnesyl diphosphate synthase: ispA (KXJ75_05485).
2) Geranyl diphosphate + Isopentenyl diphosphate <=> trans,trans-Farnesyl diphosphate. Geranyl diphosphate + Isopentenyl diphosphate <=> Diphosphate + trans,trans-Farnesyl diphosphate (R02003, EC 2.5.1.10). Catalysed by farnesyl diphosphate synthase: ispA.
3) trans,trans-Farnesyl diphosphate + Isopentenyl diphosphate <=> Geranylgeranyl diphosphate. Reaction R02061. No gene is listed for this step.

Reaction sequence 84 (genes listed for only part of it)
1) L-Arginine <=> Agmatine. L-Arginine <=> Agmatine + CO2 (R00566, EC 4.1.1.19). Catalysed by arginine decarboxylase: speA (KXJ75_08525).
2) Agmatine <=> Putrescine. Reaction R01157. No gene is listed for this step.
3) New starting compound: S-Adenosyl-L-methionine <=> S-Adenosylmethioninamine. Reaction R00178. No gene is listed for this step.
4) S-Adenosylmethioninamine + Putrescine <=> Spermidine. S-Adenosylmethioninamine + Putrescine <=> 5'-Methylthioadenosine + Spermidine (R01920, EC 2.5.1.16). Catalysed by spermidine synthase: KXJ75_01185.

Reaction sequence 85 (genes listed for only part of it)
1) beta-D-Glucose 6-phosphate <=> D-Glucono-1,5-lactone 6-phosphate. Reaction R02736. No gene is listed for this step.
2) D-Glucono-1,5-lactone 6-phosphate <=> 6-Phospho-D-gluconate. Reaction R02035. No gene is listed for this step.
3) 6-Phospho-D-gluconate <=> 2-Dehydro-3-deoxy-6-phospho-D-gluconate. 6-Phospho-D-gluconate <=> 2-Dehydro-3-deoxy-6-phospho-D-gluconate + H2O (R02036, EC 4.2.1.12). Catalysed by phosphogluconate dehydratase: edd (KXJ75_01225).
4) 2-Dehydro-3-deoxy-6-phospho-D-gluconate <=> D-Glyceraldehyde 3-phosphate + Pyruvate (R05605, EC 4.1.2.14). Catalysed by 2-dehydro-3-deoxyphosphogluconate aldolase / (4S)-4-hydroxy-2-oxoglutarate aldolase: KXJ75_01230.

Reaction sequence 86 (genes listed for only part of it)
1) Triacylglycerol <=> 1,2-Diacyl-sn-glycerol. Triacylglycerol + H2O <=> 1,2-Diacyl-sn-glycerol + Fatty acid (R02250, EC 3.1.1.3). Catalysed by triacylglycerol lipase: KXJ75_02285.
2) 1,2-Diacyl-sn-glycerol <=> 1-Acylglycerol. 1,2-Diacyl-sn-glycerol + H2O <=> 1-Acylglycerol + Fatty acid (R02687, EC 3.1.1.3). Catalysed by triacylglycerol lipase: KXJ75_02285.
3) 1-Acylglycerol <=> Glycerol. Reaction R01351. No gene is listed for this step.

Reaction sequence 87 (genes listed for only part of it)
1) Sedoheptulose 7-phosphate <=> D-glycero-alpha-D-manno-Heptose 7-phosphate (R09769, EC 5.3.1.28). Catalysed by D-sedoheptulose 7-phosphate isomerase: lpcA.
2) D-glycero-alpha-D-manno-Heptose 7-phosphate <=> D-glycero-alpha-D-manno-Heptose 1,7-bisphosphate. Reaction R09770. No gene is listed for this step.
3) D-glycero-alpha-D-manno-Heptose 1,7-bisphosphate <=> D-glycero-alpha-D-manno-Heptose 1-phosphate. D-glycero-alpha-D-manno-Heptose 1,7-bisphosphate + H2O <=> D-glycero-alpha-D-manno-Heptose 1-phosphate + Orthophosphate (R09771, EC 3.1.3.83). Catalysed by D-glycero-D-manno-heptose 1,7-bisphosphate phosphatase: gmhB.
4) D-glycero-alpha-D-manno-Heptose 1-phosphate <=> GDP-D-glycero-alpha-D-manno-heptose. Reaction R09772. No gene is listed for this step.

Further reactions
* 3-Oxopropanoate <=> 3-Hydroxypropanoate. 3-Hydroxypropanoate + NADP+ <=> 3-Oxopropanoate + NADPH + H+ (R09289, EC 1.1.1.-). Catalysed by 3-hydroxy acid dehydrogenase / malonic semialdehyde reductase: KXJ75_02230.
* 3-Hydroxypropionyl-CoA <=> Propenoyl-CoA. 3-Hydroxypropionyl-CoA <=> Propenoyl-CoA + H2O (R03045, EC 4.2.1.17). Catalysed by 3-hydroxyacyl-CoA dehydrogenase / enoyl-CoA hydratase / 3-hydroxybutyryl-CoA epimerase: fadJ; 3-hydroxyacyl-CoA dehydrogenase / enoyl-CoA hydratase / 3-hydroxybutyryl-CoA epimerase / enoyl-CoA isomerase: fadB.
* Acetaldehyde <=> Acetyl-CoA. Acetaldehyde + CoA + NAD+ <=> Acetyl-CoA + NADH + H+ (R00228, EC 1.2.1.10). Catalysed by acetaldehyde dehydrogenase / alcohol dehydrogenase: adhE (KXJ75_09270).
* 3-Oxo-OPC8-CoA <=> OPC6-CoA. OPC6-CoA + Acetyl-CoA <=> CoA + 3-Oxo-OPC8-CoA (R07891, EC 2.3.1.16). Catalysed by acetyl-CoA acyltransferase: fadI, fadA.
* 3-Oxo-OPC6-CoA <=> OPC4-CoA. OPC4-CoA + Acetyl-CoA <=> CoA + 3-Oxo-OPC6-CoA (R07895, EC 2.3.1.16). Catalysed by acetyl-CoA acyltransferase: fadI, fadA.
* 3-Oxo-OPC4-CoA <=> (+)-7-Isojasmonic acid CoA. (+)-7-Isojasmonic acid CoA + Acetyl-CoA <=> CoA + 3-Oxo-OPC4-CoA (R07899, EC 2.3.1.16). Catalysed by acetyl-CoA acyltransferase: fadI, fadA.
* Acetoacetyl-CoA <=> (R)-3-Hydroxybutanoyl-CoA. (R)-3-Hydroxybutanoyl-CoA + NADP+ <=> Acetoacetyl-CoA + NADPH + H+ (R01977, EC 1.1.1.36). Catalysed by acetoacetyl-CoA reductase: KXJ75_13250.
* 2-Oxoglutarate <=> L-Glutamate. L-Glutamate + NADP+ + H2O <=> 2-Oxoglutarate + Ammonia + NADPH + H+ (R00248, EC 1.4.1.13, 1.4.1.4). Catalysed by glutamate dehydrogenase (NADP+): gdhA (KXJ75_08650); glutamate synthase (NADPH) small chain: KXJ75_14765.
* 5'-Methylthioadenosine <=> 5-Methylthio-D-ribose. 5'-Methylthioadenosine + H2O <=> Adenine + 5-Methylthio-D-ribose (R01401, EC 3.2.2.9). Catalysed by adenosylhomocysteine nucleosidase: mtnN.
* 5'-Methylthioadenosine <=> S-Methyl-5-thio-D-ribose 1-phosphate. 5'-Methylthioadenosine + Orthophosphate <=> Adenine + S-Methyl-5-thio-D-ribose 1-phosphate (R01402, EC 2.4.2.28). Catalysed by purine-nucleoside/S-methyl-5'-thioadenosine phosphorylase / adenosine deaminase: pgeF.
* 4-Methylthio-2-oxobutanoic acid <=> L-Methionine. 4-Methylthio-2-oxobutanoic acid + L-Glutamate <=> L-Methionine + 2-Oxoglutarate (R07396, EC 2.6.1.57). Catalysed by aromatic-amino-acid transaminase: KXJ75_20290.
* trans-Anhydromevalonate 5-phosphate <=> Isopentenyl phosphate. trans-Anhydromevalonate 5-phosphate <=> Isopentenyl phosphate + CO2 (R12895, EC 4.1.1.126). Catalysed by flavin prenyltransferase: KXJ75_03930.
* 5-Oxopentanoate <=> Glutarate. 5-Oxopentanoate + NAD+ + H2O <=> Glutarate + NADH + H+ (R02401, EC 1.2.1.20). Catalysed by succinate-semialdehyde dehydrogenase / glutarate-semialdehyde dehydrogenase: KXJ75_17000.
* L-Lysine <=> D-Lysine (R00460, EC 5.1.1.10). Catalysed by amino-acid racemase: KXJ75_19880; amino-acid racemase: alr (KXJ75_09325).
* L-2-Aminoadipate <=> 2-Oxoadipate. L-2-Aminoadipate + 2-Oxoglutarate <=> 2-Oxoadipate + L-Glutamate (R01939, EC 2.6.1.39). Catalysed by 2-aminoadipate transaminase: KXJ75_04580.
* alpha-D-Glucose 6-phosphate <=> beta-D-Glucose 6-phosphate (R02739, EC 5.1.3.15, 5.3.1.9). Catalysed by glucose-6-phosphate 1-epimerase: KXJ75_20010; glucose-6-phosphate isomerase: pgi.
* 2-Phosphoglycolate <=> Glycolate. 2-Phosphoglycolate + H2O <=> Glycolate + Orthophosphate (R01334, EC 3.1.3.18). Catalysed by phosphoglycolate phosphatase: KXJ75_06080.
* Glyoxylate + L-Glutamate <=> 2-Oxoglutarate + Glycine. Glycine + 2-Oxoglutarate <=> Glyoxylate + L-Glutamate (R00372, EC 2.6.1.-). Catalysed by 2-aminoadipate transaminase: KXJ75_04580.
* Glyoxylate <=> Glycine. L-Alanine + Glyoxylate <=> Pyruvate + Glycine (R00369, EC 2.6.1.-). Catalysed by 2-aminoadipate transaminase: KXJ75_04580.
* Uridine <=> alpha-D-Ribose 1-phosphate. Uridine + Orthophosphate <=> Uracil + alpha-D-Ribose 1-phosphate (R01876, EC 2.4.2.2, 2.4.2.3). Catalysed by uridine phosphorylase: KXJ75_06150, udp (KXJ75_07820); purine/pyrimidine-nucleoside phosphorylase: KXJ75_11440.
* Cob(II)yrinate a,c diamide <=> Adenosyl cobyrinate a,c diamide. 2 ATP + 2 Cob(II)yrinate a,c diamide + [Reduced NADPH---hemoprotein reductase] <=> 2 Triphosphate + 2 Adenosyl cobyrinate a,c diamide + [Oxidized NADPH---hemoprotein reductase] (R12184, EC 2.5.1.17). Catalysed by cob(I)alamin adenosyltransferase: KXJ75_13685, KXJ75_23460.
* Adenosyl cobyrinate hexaamide <=> Adenosyl cobinamide. ATP + Adenosyl cobyrinate hexaamide + (R)-1-Aminopropan-2-ol <=> ADP + Orthophosphate + Adenosyl cobinamide (R07302, EC 6.3.1.10). Catalysed by adenosylcobinamide-phosphate synthase: KXJ75_09105.
* Adenosyl cobyrinate hexaamide <=> Adenosyl cobinamide phosphate. Adenosyl cobyrinate hexaamide + D-1-Aminopropan-2-ol O-phosphate + ATP <=> Adenosyl cobinamide phosphate + ADP + Orthophosphate (R06529, EC 6.3.1.10). Catalysed by adenosylcobinamide-phosphate synthase: KXJ75_09105.
* 5-Carboxy-2-pentenoyl-CoA <=> (3S)-3-Hydroxyadipyl-CoA. 5-Carboxy-2-pentenoyl-CoA + H2O <=> (3S)-3-Hydroxyadipyl-CoA (R06942, EC 4.2.1.17). Catalysed by 3-hydroxyacyl-CoA dehydrogenase / enoyl-CoA hydratase / 3-hydroxybutyryl-CoA epimerase: fadJ; 3-hydroxyacyl-CoA dehydrogenase / enoyl-CoA hydratase / 3-hydroxybutyryl-CoA epimerase / enoyl-CoA isomerase: fadB.
* (3S)-3-Hydroxyadipyl-CoA <=> 3-Oxoadipyl-CoA. (3S)-3-Hydroxyadipyl-CoA + NAD+ <=> 3-Oxoadipyl-CoA + NADH + H+ (R06941, EC 1.1.1.35). Catalysed by 3-hydroxyacyl-CoA dehydrogenase / enoyl-CoA hydratase / 3-hydroxybutyryl-CoA epimerase: fadJ; 3-hydroxyacyl-CoA dehydrogenase / enoyl-CoA hydratase / 3-hydroxybutyryl-CoA epimerase / enoyl-CoA isomerase: fadB.
* 3-Oxoadipyl-CoA <=> Succinyl-CoA. Succinyl-CoA + Acetyl-CoA <=> CoA + 3-Oxoadipyl-CoA (R00829, EC 2.3.1.16). Catalysed by acetyl-CoA acyltransferase: fadI, fadA.
* Coproporphyrin III <=> Fe-coproporphyrin III. Fe-coproporphyrin III + 2 H+ <=> Coproporphyrin III + Fe2+ (R11329, EC 4.99.1.9). Catalysed by protoporphyrin/coproporphyrin ferrochelatase: hemH.
* Oxaloacetate <=> L-Aspartate. L-Aspartate + 2-Oxoglutarate <=> Oxaloacetate + L-Glutamate (R00355, EC 2.6.1.1). Catalysed by aspartate aminotransferase: KXJ75_15235.
* Pyruvate <=> L-Alanine. L-Alanine + 2-Oxoglutarate <=> Pyruvate + L-Glutamate (R00258, EC 2.6.1.2). Catalysed by alanine-synthesizing transaminase: KXJ75_09205.
* Anthraniloyl-CoA <=> 2-Methylquinolin-4-ol. Anthraniloyl-CoA + 2 Malonyl-CoA <=> 2-Methylquinolin-4-ol + 3 CO2 + 3 CoA (R12049, EC 2.3.1.-). Catalysed by acyl carrier protein: KXJ75_05115, KXJ75_05120, acpP (KXJ75_11950).
* Indoleglycerol phosphate <=> Indole. Indoleglycerol phosphate <=> Indole + D-Glyceraldehyde 3-phosphate (R02340, EC 4.2.1.20). Catalysed by tryptophan synthase alpha chain: trpA; tryptophan synthase beta chain: trpB.
* Nitrous oxide <=> Nitrogen. Nitrogen + 2 Ferricytochrome c + H2O <=> Nitrous oxide + 2 Ferrocytochrome c + 2 H+ (R02804, EC 1.7.2.4). Catalysed by nitrous-oxide reductase: KXJ75_18930.
* Acetate <=> Acetyl-CoA. ATP + Acetate + CoA <=> AMP + Diphosphate + Acetyl-CoA (R00235, EC 6.2.1.1). Catalysed by acetyl-CoA synthetase: acs (KXJ75_05385).
* 5,10-Methylenetetrahydrofolate <=> 5-Methyltetrahydrofolate. 5-Methyltetrahydrofolate + NAD+ <=> 5,10-Methylenetetrahydrofolate + NADH + H+ (R07168, EC 1.5.1.54). Catalysed by methylenetetrahydrofolate reductase (NADH): metF (KXJ75_22100).
* 5-Aminopentanal <=> 5-Aminopentanoate. 5-Aminopentanal + NAD+ + H2O <=> 5-Aminopentanoate + NADH + H+ (R12215, EC 1.2.1.19). Catalysed by aminobutyraldehyde dehydrogenase: KXJ75_02910.
* Thiamin monophosphate <=> Thiamine. Thiamin monophosphate + H2O <=> Thiamine + Orthophosphate (R02135, EC 3.1.3.1, 3.1.3.100). Catalysed by alkaline phosphatase: KXJ75_15365; ribosome biogenesis GTPase / thiamine phosphate phosphatase: rsgA (KXJ75_04775).
* 8-Amino-7-oxononanoate <=> 7,8-Diaminononanoate. S-Adenosyl-L-methionine + 8-Amino-7-oxononanoate <=> S-Adenosyl-4-methylthio-2-oxobutanoate + 7,8-Diaminononanoate (R03231, EC 2.6.1.62). Catalysed by adenosylmethionine---8-amino-7-oxononanoate aminotransferase: bioA (KXJ75_07925).
* Dethiobiotin <=> Biotin. Dethiobiotin + Sulfur donor + 2 S-Adenosyl-L-methionine + 2 e- + 2 H+ <=> Biotin + 2 L-Methionine + 2 5'-Deoxyadenosine (R01078, EC 2.8.1.6). Catalysed by biotin synthase: bioB (KXJ75_07930).
* Starch <=> Maltodextrin. Starch + n H2O <=> (n+1) Maltodextrin (R11261, EC 3.2.1.68). Catalysed by isoamylase: glgX (KXJ75_19990).
* L-Threonine <=> 2-Oxobutanoate. L-Threonine <=> 2-Oxobutanoate + Ammonia (R00996, EC 4.3.1.19). Catalysed by threonine dehydratase: ilvA (KXJ75_23515).
* (Gal)1 (GlcNAc)2 (S)1 <=> (Gal)1 (GlcNAc)1 (S)1. G13074 + H2O <=> G01391 + N-Acetyl-D-glucosamine (R07809, EC 3.2.1.52). Catalysed by hexosaminidase: KXJ75_08105.
* (Gal)1 (GlcNAc)2 (S)2 <=> (Gal)1 (GlcNAc)1 (S)1. G13073 + H2O <=> G01391 + N-Acetyl-D-glucosamine 6-sulfate (R07810, EC 3.2.1.52). Catalysed by hexosaminidase: KXJ75_08105.
* (2R)-3-Sulfolactate <=> 3-Sulfopyruvate. (2R)-3-Sulfolactate + NAD+ <=> 3-Sulfopyruvate + NADH + H+ (R07136, EC 1.1.1.37). Catalysed by malate dehydrogenase: mdh.
* 3-Oxopropanoate <=> Acetyl-CoA. 3-Oxopropanoate + CoA + NAD+ <=> Acetyl-CoA + CO2 + NADH + H+ (R00705, EC 1.2.1.18, 1.2.1.27). Catalysed by malonate-semialdehyde dehydrogenase (acetylating) / methylmalonate-semialdehyde dehydrogenase: KXJ75_01005.
* 3-Oxopropanoate <=> Acetyl-CoA. 3-Oxopropanoate + CoA + NADP+ <=> Acetyl-CoA + CO2 + NADPH + H+ (R00706, EC 1.2.1.18). Catalysed by malonate-semialdehyde dehydrogenase (acetylating) / methylmalonate-semialdehyde dehydrogenase: KXJ75_01005.
* Reduced FMN <=> FMN. Reduced FMN + NAD+ <=> FMN + NADH + H+ (R05705, EC 1.5.1.41). Catalysed by NAD(P)H-flavin reductase: fre (KXJ75_24130).
* L-Ribulose 5-phosphate <=> D-Xylulose 5-phosphate (R05850, EC 5.1.3.4). Catalysed by L-ribulose-5-phosphate 4-epimerase: KXJ75_10040.
* (GalNAc)2 (GlcA)1 (S)1 <=> DWA-2. G13043 + H2O <=> DWA-2 + N-Acetylgalactosamine (R07824, EC 3.2.1.35). Catalysed by hyaluronoglucosaminidase: KXJ75_07865.
* 1-Dephospho-KDO2-lipid A <=> 1-PEtN-KDO2-lipid A. Phosphatidylethanolamine + 1-Dephospho-KDO2-lipid A <=> Diacylglycerol + 1-PEtN-KDO2-lipid A (R12202, EC 2.7.8.43). Catalysed by lipid A ethanolaminephosphotransferase: KXJ75_08080, KXJ75_20760, KXJ75_20765.
* 4'-Dephosphorylated 1-PEtN-KDO-lipid A <=> H. pylori KDO-lipid A. 4'-Dephosphorylated 1-PEtN-KDO-lipid A + H2O <=> H. pylori KDO-lipid A + (R)-3-(Tetradecanoyloxy)hexadecanoic acid (R12204, EC 3.1.1.-). Catalysed by lipid A 3-O-deacylase: KXJ75_11570.
* L-Serine <=> Pyruvate. L-Serine <=> Pyruvate + Ammonia (R00220, EC 4.3.1.17, 4.3.1.19). Catalysed by L-serine dehydratase: KXJ75_11430, KXJ75_11435; threonine dehydratase: ilvA.
* Decaprenol phosphate + UDP-N-acetyl-D-glucosamine <=> GlcNAc-pyrophosphoryldecaprenol. UDP-N-acetyl-D-glucosamine + Decaprenol phosphate <=> UMP + GlcNAc-pyrophosphoryldecaprenol (R12075, EC 2.7.8.35). Catalysed by UDP-GlcNAc:undecaprenyl-phosphate/decaprenyl-phosphate GlcNAc-1-phosphate transferase: wecA (KXJ75_15860).
* 1D-myo-Inositol 3-phosphate <=> myo-Inositol. 1D-myo-Inositol 3-phosphate + H2O <=> myo-Inositol + Orthophosphate (R01187, EC 3.1.3.25). Catalysed by myo-inositol-1(or 4)-monophosphatase: suhB (KXJ75_14335).
* gamma-L-Glutamylputrescine <=> gamma-Glutamyl-gamma-aminobutyraldehyde. gamma-L-Glutamylputrescine + H2O + Oxygen <=> gamma-Glutamyl-gamma-aminobutyraldehyde + Ammonia + Hydrogen peroxide (R07415, EC 1.4.3.-). Catalysed by gamma-glutamylputrescine oxidase: KXJ75_03485, KXJ75_16990.
* (S)-Malate <=> Pyruvate + CO2. (S)-Malate + NADP+ <=> Pyruvate + CO2 + NADPH + H+ (R00216, EC 1.1.1.40). Catalysed by malate dehydrogenase (oxaloacetate-decarboxylating)(NADP+): KXJ75_23490.
* sn-Glycerol 3-phosphate <=> 1-Acyl-sn-glycerol 3-phosphate. sn-Glycerol 3-phosphate + Acyl-CoA <=> 1-Acyl-sn-glycerol 3-phosphate + CoA (R00851, EC 2.3.1.15). Catalysed by glycerol-3-phosphate O-acyltransferase: plsB (KXJ75_00590).
* 1-Acyl-sn-glycerol 3-phosphate <=> Phosphatidate. Phosphatidate + CoA <=> 1-Acyl-sn-glycerol 3-phosphate + Acyl-CoA (R02241, EC 2.3.1.51). Catalysed by 1-acyl-sn-glycerol-3-phosphate acyltransferase: KXJ75_21650.
* (S)-1-Pyrroline-5-carboxylate <=> L-Proline. L-Proline + NAD+ <=> (S)-1-Pyrroline-5-carboxylate + NADH + H+ (R01248, EC 1.5.1.2). Catalysed by pyrroline-5-carboxylate reductase: proC.
* Prephenate <=> L-Arogenate. Oxaloacetate + L-Arogenate <=> L-Aspartate + Prephenate (R01731, EC 2.6.1.57). Catalysed by aromatic-amino-acid transaminase: KXJ75_20290.
* L-Ornithine <=> D-Ornithine (R00672, EC 5.1.1.10). Catalysed by amino-acid racemase: KXJ75_19880; amino-acid racemase: alr.
* L-Arogenate <=> L-Phenylalanine. L-Arogenate <=> L-Phenylalanine + H2O + CO2 (R00691, EC 4.2.1.51). Catalysed by chorismate mutase / prephenate dehydratase: pheA.
* N-Acetyl-D-glucosamine <=> N-Acetyl-D-glucosamine 6-phosphate. ATP + N-Acetyl-D-glucosamine <=> ADP + N-Acetyl-D-glucosamine 6-phosphate (R01201, EC 2.7.1.59). Catalysed by N-acetylglucosamine kinase: KXJ75_17435.
* L-Ornithine <=> Putrescine. L-Ornithine <=> Putrescine + CO2 (R00670, EC 4.1.1.17). Catalysed by ornithine decarboxylase: KXJ75_17355.
* Hexadecanoic acid <=> Palmitoyl-CoA. ATP + Hexadecanoic acid + CoA <=> AMP + Palmitoyl-CoA + Diphosphate (R01280, EC 6.2.1.3). Catalysed by long-chain-fatty-acid---CoA ligase: KXJ75_09900, fadD (KXJ75_11700), KXJ75_19870.
* Ubiquinone + NADH + H+ => Ubiquinol + NAD+. Ubiquinone + NADH + H+ + 4 H+ <=> Ubiquinol + NAD+ + 4 H+ (R11945, EC 7.1.1.2). Catalysed by NADH-quinone oxidoreductase subunit A: KXJ75_13875; NADH-quinone oxidoreductase subunit B: KXJ75_13880; NADH-quinone oxidoreductase subunit E: nuoE (KXJ75_13890); NADH-quinone oxidoreductase subunit F: nuoF (KXJ75_13895); NADH-quinone oxidoreductase subunit G: nuoG (KXJ75_13900); NADH-quinone oxidoreductase subunit H: nuoH (KXJ75_13905); NADH-quinone oxidoreductase subunit I: nuoI (KXJ75_13910); NADH-quinone oxidoreductase subunit J: nuoJ (KXJ75_13915); NADH-quinone oxidoreductase subunit K: nuoK (KXJ75_13920); NADH-quinone oxidoreductase subunit M: nuoM (KXJ75_13930); NADH-quinone oxidoreductase subunit N: nuoN (KXJ75_13935); NADH-quinone oxidoreductase subunit C/D: nuoC (KXJ75_13885).
* D-Ribose 5-phosphate <=> 5-Phospho-alpha-D-ribose 1-diphosphate. ATP + D-Ribose 5-phosphate <=> AMP + 5-Phospho-alpha-D-ribose 1-diphosphate (R01049, EC 2.7.6.1). Catalysed by ribose-phosphate pyrophosphokinase: KXJ75_06445.

The pathway described above: Metabolic pathways - Aeromonas sanarellii
KEGG pathway asaa01100
